One subsystem of 208480.4 (emmamglass/ProbioticsAndWomensHealth), a genome-scale metabolic model of Bowdeniella nasicola: 81 reactions and 87 genes.
The model file names no subsystems; reactions are grouped by the subsystem or pathway that their identifiers have in BiGG, VMH, KEGG or MetaCyc, so a group may be only a fragment of its pathway.
Gene identifiers with a prefix, such as blin:BLSMQ_1114, appear to be sequence matches in KEGG and can belong to other species.

reaction | equation | compartment | EC | gene rule | PMID
2'-Deoxyguanosine 5'-diphosphate:oxidized-thioredoxin | GDP + trdrd ⇌ dGDP + H2O + trdox | cytosol | 1.17.4.1 | blin:BLSMQ_1114 or aul:DCC27_009440 or ncy:NOCYR_4072 or pzi:CWO85_01355 or ard:AXF14_05030 | -
dATP:pyruvate O2-phosphotransferase | Phosphoenolpyruvate + H+ + dGDP ⇌ Pyruvate + dGTP | cytosol | 2.7.1.40 | gez:FE251_08115 | -
GTP:pyruvate 2-O-phosphotransferase | Phosphoenolpyruvate + GDP + H+ ⇌ GTP + Pyruvate | cytosol | 2.7.1.40 | gez:FE251_08115 | -
dATP:pyruvate 2-O-phosphotransferase | Phosphoenolpyruvate + H+ + dADP ⇌ dATP + Pyruvate | cytosol | 2.7.1.40 | gez:FE251_08115 | -
Dadp Phosphotransferase | ATP + dADP ⇌ ADP + dATP | cytosol | 2.7.4.6 | nsn:EXE58_01705 | -
dGTP triphosphohydrolase | H2O + dGTP ⇌ Deoxyguanosine + Triphosphate + H+ | cytosol | 3.1.5.1 | actz:CWT12_06635 | -
ATP:deoxyguanosine 5'-phosphotransferase | ATP + Deoxyguanosine ⇌ ADP + H+ + dGMP | cytosol | 2.7.1.113 | rter:IDM49_03820 | -
Dgmp Phosphotransferase | dGMP + ATP + H+ ⇌ ADP + dGDP | cytosol | 2.7.4.12, 2.7.4.8 | brv:CFK39_15360 | -
Dgdp Phosphotransferase | ATP + dGDP ⇌ ADP + dGTP | cytosol | 2.7.4.6 | nsn:EXE58_01705 | -
2'-Deoxyguanosine 5'-triphosphate diphosphohydrolase | H2O + dGTP → PPi + 2 H+ + dGMP | cytosol | 3.6.1.-, 3.6.1.19 | cst:CLOST_0588 or cej:GC089_11850 | -
2'-Deoxyguanosine 5'-monophosphate phosphohydrolase | H2O + dGMP → Phosphate + Deoxyguanosine | cytosol | 3.1.3.5 | bsaf:BSL056_04610 or maur:BOH66_02010 or cpas:Clopa_3658 or bih:BIP78_1623 or cgv:CGLAU_01430 or sald:FVA74_01980 or kpl:KPaMU14_01875 or frn:F1C15_11105 | -
2'-Deoxyadenosine 5'-diphosphate:oxidized-thioredoxin | ADP + trdrd ⇌ dADP + H2O + trdox | cytosol | 1.17.4.1 | blin:BLSMQ_1114 or aul:DCC27_009440 or ncy:NOCYR_4072 or pzi:CWO85_01355 or ard:AXF14_05030 | -
Atp:Damp Phosphotransferase | ATP + H+ + dAMP ⇌ ADP + dADP | cytosol | 2.7.4.11, 2.7.4.3 | sanw:G7063_03255 | -
Xmp:Pyrophosphate Phosphoribosyltransferase | PRPP + XAN → XMP + PPi + H+ | cytosol | 2.4.2.22, 2.4.2.8 | cgra:CGRAC_1023 or fsl:EJO69_06725 | -
IMP dehydrogenase | IMP + H2O + NAD ⇌ NADH + H+ + XMP | cytosol | 1.1.1.205 | tbv:H9L17_01220 or clw:CLAC_08690 or gez:FE251_12915 or nin:NADRNF5_0322 or gez:FE251_12900 | -
Xanthosine 5'-Phosphate Phosphohydrolase | H2O + XMP → Xanthosine + Phosphate | cytosol | 3.1.3.5 | bsaf:BSL056_04610 or maur:BOH66_02010 or cpas:Clopa_3658 or bih:BIP78_1623 or cgv:CGLAU_01430 or sald:FVA74_01980 or kpl:KPaMU14_01875 or frn:F1C15_11105 | -
Gmp Synthetase | ATP + NH3 + XMP → PPi + AMP + 3 H+ + GMP | cytosol | 6.3.4.1, 6.3.5.2 | flh:EJ997_03910 or celz:E5225_14350 or celh:GXP71_10875 | -
Guanylate Kinase | ATP + H+ + GMP ⇌ ADP + GDP | cytosol | 2.7.4.8 | brv:CFK39_15360 | -
5'-AMP nucleotidase | H2O + GMP ⇌ Phosphate + Guanosine | cytosol | 3.1.3.5 | bsaf:BSL056_04610 or maur:BOH66_02010 or cpas:Clopa_3658 or bih:BIP78_1623 or cgv:CGLAU_01430 or sald:FVA74_01980 or kpl:KPaMU14_01875 or frn:F1C15_11105 | -
GMP synthase | H2O + ATP + L-Glutamine + XMP → PPi + AMP + L-Glutamate + 3 H+ + GMP | cytosol | 6.3.5.2 | flh:EJ997_03910 or celz:E5225_14350 or celh:GXP71_10875 | -
Diphosphate 5-Phospho-Alpha-D-Ribosyltransferase | Guanine + PRPP → GMP + PPi + H+ | cytosol | 2.4.2.22, 2.4.2.7, 2.4.2.8 | cgra:CGRAC_1023 or syf:Synpcc7942_2454 or actc:CHIBA101_1355 or fsl:EJO69_06725 | -
Adenylate Cyclase, Nucleus | ATP → cAMP + PPi + H+ | cytosol | 4.6.1.1 | rsi:Runsl_2787 or sulr:B649_05835 or ter:Tery_3412 or fre:Franean1_6440 or sur:STAUR_4430 or bof:FQV39_14950 or oxy:HCG48_15465 or lfs:HFV01_24045 or aba:Acid345_2395 or mets:DK389_24730 or cej:GC089_06750 or spkc:KC8_06955 or gez:FE251_02790 | -
Adenosine 3',5'-Phosphate 5'-Nucleotidohydrolase, Nucleus | H2O + cAMP → AMP + H+ | cytosol | 3.1.4.17, 3.1.4.53 | ccoh:SAMEA4530647_0482 | -
Guanylate Cyclase, Nucleus | GTP → cGMP + PPi + H+ | cytosol | 4.6.1.1, 4.6.1.2 | rsi:Runsl_2787 or sulr:B649_05835 or ter:Tery_3412 or fre:Franean1_6440 or sur:STAUR_4430 or bof:FQV39_14950 or oxy:HCG48_15465 or lfs:HFV01_24045 or aba:Acid345_2395 or mets:DK389_24730 or cej:GC089_06750 or spkc:KC8_06955 or gez:FE251_02790 | -
2',3'-Cyclic GMP 3'-nucleotidohydrolase | 2',3'-Cyclic GMP + H2O ⇌ Gp + H+ | cytosol | 3.1.4.16 | actt:DDD63_09430 or cpas:Clopa_3658 | -
3'-nucleotidase (GMP) | H2O + Gp → Guanosine + Phosphate | cytosol | 3.1.3.6 | actt:DDD63_09430 or cpas:Clopa_3658 | -
2',3'-Cyclic AMP 3'-nucleotidohydrolase | 2',3'-Cyclic AMP + H2O ⇌ 3'-AMP + H+ | cytosol | 3.1.4.16 | actt:DDD63_09430 or cpas:Clopa_3658 | -
3'-Adenosine monophosphate phosphohydrolase | H2O + 3'-AMP → Adenosine + Phosphate | cytosol | 3.1.3.6 | actt:DDD63_09430 or cpas:Clopa_3658 | -
Purine Nucleoside Phosphorylase | Phosphate + Adenosine ⇌ Adenine + Ribose 1-phosphate | cytosol | 2.4.2.1 | sanw:G7063_04370 or gez:FE251_10295 | -
Amp Phosphoribohydrolase | H2O + AMP ⇌ Adenine + alpha-D-Ribose 5-phosphate | cytosol | 3.2.2.4 | ebi:EbC_35630 | -
ADENPRIBOSYLTRAN-RXN | PRPP + Adenine → PPi + AMP + H+ | cytosol | 2.4.2.7, 2.4.2.8 | syf:Synpcc7942_2454 or actc:CHIBA101_1355 or fsl:EJO69_06725 | -
Deoxyadenosine:orthophosphate ribosyltransferase | Adenine + deoxyribose-1-phosphate → Phosphate + Deoxyadenosine | cytosol | 2.4.2.1 | sanw:G7063_04370 or gez:FE251_10295 | -
Deoxyadenosine Aminohydrolase | H2O + H+ + Deoxyadenosine ⇌ NH3 + Deoxyinosine | cytosol | 3.5.4.4 | bcv:Bcav_3173 | -
Inosine:Phosphate Alpha-D-Ribosyltransferase | HYXN + Ribose 1-phosphate → Phosphate + Inosine | cytosol | 2.4.2.1, 2.4.2.15 | sanw:G7063_04370 or gez:FE251_10295 | -
5'-AMP nucleotidase | H2O + IMP ⇌ Inosine + Phosphate | cytosol | 3.1.3.5, 3.1.3.99 | bsaf:BSL056_04610 or maur:BOH66_02010 or cpas:Clopa_3658 or bih:BIP78_1623 or cgv:CGLAU_01430 or sald:FVA74_01980 or kpl:KPaMU14_01875 or frn:F1C15_11105 | -
Adenosine Deaminase | H2O + H+ + Adenosine ⇌ NH3 + Inosine | cytosol | 3.5.4.4 | bcv:Bcav_3173 | -
Xanthosine:Orthophosphate Ribosyltransferase | XAN + Ribose 1-phosphate → Phosphate + Xanthosine | cytosol | 2.4.2.-, 2.4.2.1 | sanw:G7063_04370 or gez:FE251_10295 | -
Purine Nucleoside Phosphorylase | Guanine + Ribose 1-phosphate → Phosphate + Guanosine | cytosol | 2.4.2.1, 2.4.2.15 | sanw:G7063_04370 or gez:FE251_10295 | -
Glutamine Ribosylpyrophosphate 5-Phosphate Amidotransferase | H2O + L-Glutamine + PRPP → 5-Phosphoribosylamine + PPi + L-Glutamate + H+ | cytosol | 2.4.2.14 | gez:FE251_14270 | -
Phosphoribosylglycinamide Synthetase | ATP + Glycine + 5-Phosphoribosylamine → ADP + Phosphate + H+ + GAR | cytosol | 6.3.4.13 | ard:AXF14_06215 | -
Phosphoribosylglycinamide Formyltransferase | 10-Formyltetrahydrofolate + GAR ⇌ H+ + Tetrahydrofolate + N-Formyl-GAR | cytosol | 2.1.2.2 | muz:H4N58_16040 | -
10-Formyltetrahydrofolate:5'-phosphoribosyl-5-amino-4- | 10-Formyltetrahydrofolate + AICAR ⇌ FAICAR + Tetrahydrofolate | cytosol | 2.1.2.3 | sanw:G7063_03660 | -
IMP 1,2-hydrolase (decyclizing) | FAICAR → H2O + IMP | cytosol | 2.1.2.3, 3.5.4.10 | sanw:G7063_03660 | -
ADENYLOSUCCINATE-SYNTHASE-RXN | GTP + L-Aspartate + IMP → Phosphate + GDP + 2 H+ + Adenylosuccinate | cytosol | 6.3.4.4 | psei:GCE65_14900 | -
6-N-(1,2-dicarboxyethyl)AMP AMP-lyase | Adenylosuccinate ⇌ AMP + Fumarate | cytosol | 4.3.2.2 | ahw:NCTC11636_01625 | -
6-N-(1,2-Dicarboxyethyl)Amp Amp-Lyase | SAICAR ⇌ AICAR + Fumarate | cytosol | 4.3.2.2 | ahw:NCTC11636_01625 | -
Phosphoribosylformylglycinamidine Synthase | H2O + ATP + L-Glutamine + N-Formyl-GAR → 5'-Phosphoribosylformylglycinamidine + ADP + Phosphate + L-Glutamate + H+ | cytosol | 6.3.5.3 | opr:Ocepr_0685 | -
Phosphoribosylformylglycinamidine Cyclo-Ligase | ATP + 5'-Phosphoribosylformylglycinamidine ⇌ ADP + Phosphate + H+ + AIR | cytosol | 6.3.3.1 | cfl:Cfla_2907 | -
5-Amino-1-(5-Phospho-D-Ribosyl)Imidazole:Carbon-Dioxide Ligase (Adp-Forming) | AIR + ATP + H2CO3 → 5-phosphoribosyl-5-carboxyaminoimidazole + ADP + Phosphate + 2 H+ | cytosol | 6.3.4.18 | cga:Celgi_1068 | -
1-(5-Phospho-D-ribosyl)-5-amino-4-imidazolecarboxylate carboxy-lyase | 5'-Phosphoribosyl-4-carboxy-5-aminoimidazole + H+ ⇌ CO2 + AIR | cytosol | 4.1.1.21 | - | -
3.6.4.9-RXN | H2O + ATP → ADP + Phosphate + H+ | cytosol | 3.6.1.15, 3.6.1.3, 3.6.1.5 | pmob:HG718_14240 or apr:Apre_0987 or brx:BH708_02845 or cmq:B840_02390 or mana:MAMMFC1_02834 or gez:FE251_15020 | -
APS:ATP adenylyltransferase | APS + ATP → Sulfate + AppppA + H+ | cytosol | 2.7.7.53 | tdf:H9L22_05690 or cef:CE0265 | -
P1,P4-Bis(5'-Adenosyl)-Tetraphosphate Adenylohydrolase | H2O + AppppA ⇌ ATP + AMP + H+ | cytosol | 3.6.1.17, 3.6.1.61 | capr:EQM14_14620 or tco:Theco_2395 | -
ADP:ATP adenylyltransferase | ATP + ADP → Phosphate + H+ + AppppA | cytosol | 2.7.7.53 | tdf:H9L22_05690 or cef:CE0265 | -
5'-Nucleotidase | H2O + AMP → Phosphate + Adenosine | cytosol | 3.1.3.5 | bsaf:BSL056_04610 or maur:BOH66_02010 or cpas:Clopa_3658 or bih:BIP78_1623 or cgv:CGLAU_01430 or sald:FVA74_01980 or kpl:KPaMU14_01875 or frn:F1C15_11105 | -
2'-Deoxyadenosine 5'-monophosphate phosphohydrolase | dAMP + H2O → Deoxyadenosine + Phosphate | cytosol | 3.1.3.5 | bsaf:BSL056_04610 or maur:BOH66_02010 or cpas:Clopa_3658 or bih:BIP78_1623 or cgv:CGLAU_01430 or sald:FVA74_01980 or kpl:KPaMU14_01875 or frn:F1C15_11105 | -
1-(5'-Phosphoribosyl)-5-Amino-4-Imidazolecarboxamide:Pyrophosphate Phosphoribosyltransferase | 5-Amino-4-imidazolecarboxyamide + PRPP → AICAR + PPi + H+ | cytosol | 2.4.2.7 | syf:Synpcc7942_2454 or actc:CHIBA101_1355 | -
Sulfate Adenylyltransferase | PPi + APS → ATP + Sulfate | cytosol | 2.7.7.4 | alus:STSP2_00020 or bgz:XH91_06245 or hoe:IMCC20628_04704 or rpx:Rpdx1_0803 or nio:NITINOP_1277 | -
Adenylylsulfate Kinase | ATP + APS ⇌ 3-phosphoadenylylsulfate + ADP + H+ | cytosol | 2.7.1.25 | alus:STSP2_00020 or bgz:XH91_06245 or hoe:IMCC20628_04704 or rpx:Rpdx1_0803 or nio:NITINOP_1277 | -
Urate,Nadh:Oxygen Oxidoreductase (5-Hydroxyisourate Forming) | Urate + NADH + O2 + H+ → 5-Hydroxyisourate + H2O + NAD | cytosol | 1.14.13.113 | kgy:EHF36_08190 | -
ATP:carbamate phosphotransferase | ADP + 2 H+ + Carbamoylphosphate → ATP + CO2 + NH3 | cytosol | 2.7.2.2 | cku:UL82_00535 | -
Phosphoribosylaminoimidazole-Succinocarboxamide Synthetase | 5'-Phosphoribosyl-4-carboxy-5-aminoimidazole + ATP + L-Aspartate → ADP + Phosphate + 2 H+ + SAICAR | cytosol | 6.3.2.6 | actz:CWT12_01225 or bcv:Bcav_3594 or pra:PALO_01055 | -
GTP diphosphohydrolase (diphosphate-forming) | H2O + GTP → PPi + 2 H+ + GMP | cytosol | 3.6.1.19, 3.6.1.8 | cst:CLOST_0588 or cej:GC089_11850 | -
Adenylokinase | ATP + AMP + H+ ⇌ 2 ADP | cytosol | 2.7.4.3 | sanw:G7063_03255 | -
Deoxyguanosine:orthophosphate ribosyltransferase | Guanine + deoxyribose-1-phosphate → Phosphate + Deoxyguanosine | cytosol | 2.4.2.1, 2.4.2.4 | sanw:G7063_04370 or gez:FE251_10295 | -
Deoxyinosine:orthophosphate ribosyltransferase | HYXN + deoxyribose-1-phosphate → Deoxyinosine + Phosphate | cytosol | 2.4.2.1, 2.4.2.4 | sanw:G7063_04370 or gez:FE251_10295 | -
Adp-Ribose Pyrophosphatase | ADPribose + H2O → AMP + 2 H+ + ribose-5-phosphate | cytosol | 3.6.1.-, 3.6.1.13, 3.6.1.21 | tmb:Thimo_3299 or salq:SYNTR_0391 | -
P1,P4-Bis(5'-nucleosyl)-tetraphosphate nucleotidohydrolase | XppppX + H2O → H+ + XMP + XTP | cytosol | 3.6.1.17 | capr:EQM14_14620 | -
XTP pyrophosphohydrolase | XTP + H2O → PPi + 2 H+ + XMP | cytosol | 3.6.1.-, 3.6.1.19, 3.6.1.66 | cst:CLOST_0588 or cej:GC089_11850 | -
Bis(5'-Nucleosyl)-Tetraphosphatase (Asymmetrical) | GppppG + H2O → GTP + H+ + GMP | cytosol | 3.6.1.17 | capr:EQM14_14620 | -
5-carboxyamino-1-(5-phospho-D-ribosyl)imidazole carboxymutase | 5'-Phosphoribosyl-4-carboxy-5-aminoimidazole → H+ + 5-phosphoribosyl-5-carboxyaminoimidazole | cytosol | 5.4.99.18 | actt:DDD63_03260 | -
ATP:IDP phosphotransferase | ATP + IDP ⇌ ADP + ITP | cytosol | 2.7.4.6 | nsn:EXE58_01705 | -
Inosine 5'-triphosphate pyrophosphohydrolase | H2O + ITP → PPi + 2 H+ + IMP | cytosol | 3.6.1.-, 3.6.1.19, 3.6.1.8 | cst:CLOST_0588 or cej:GC089_11850 | -
ATP:ADP phosphatransferase | → | several | - | nsn:EXE58_01705 | - Closed in the default model.
Gdp Phosphotransferase | ATP + GDP ⇌ ADP + GTP | cytosol | 2.7.4.6 | nsn:EXE58_01705 | -
Atp:Didp Phosphotransferase | dIDP + ATP ⇌ dITP + ADP | cytosol | 2.7.4.6 | nsn:EXE58_01705 | -
2'-Deoxyinosine-5'-triphosphate pyrophosphohydrolase | dITP + H2O → dIMP + PPi + 2 H+ | cytosol | 3.6.1.-, 3.6.1.19 | cst:CLOST_0588 or cej:GC089_11850 | -
Gtp Diphosphokinase | ATP + GTP ⇌ AMP + 2 H+ + Guanosine 5'-triphosphate,3'-diphosphate | cytosol | 2.7.6.5 | actz:CWT12_05990 | -
Guanosine-5'-Triphosphate,3'-Diphosphate Pyrophosphatase | Guanosine 5'-triphosphate,3'-diphosphate + H2O → Guanosine 3',5'-bis(diphosphate) + Phosphate + H+ | cytosol | 3.6.1.11, 3.6.1.40 | jde:Jden_1920 or aul:DCC27_006475 | -
Guanosine-3',5'-bis(diphosphate) 3'-pyrophosphohydrolase | H2O + Guanosine 3',5'-bis(diphosphate) → PPi + GDP | cytosol | 3.1.7.2 | actz:CWT12_05990 | -
Hypoxanthine Phosphoribosyltransferase | PRPP + HYXN → PPi + H+ + IMP | cytosol | 2.4.2.8 | fsl:EJO69_06725 | -

Subsystem: Purine metabolism